# Propanoate metabolism - Clostridium beijerinckii NCIMB 14988
KEGG pathway cbei00640
Organism: Clostridium beijerinckii NCIMB 14988 (Prokaryotes > Bacteria > Clostridia > Clostridium)
The steps and any description are KEGG's general ones. This genome's genes are matched to them by orthology.
Class: Metabolism > Carbohydrate metabolism

## Reactions
Propanoyl-CoA <=> Propenoyl-CoA. Electron-transferring flavoprotein + Propanoyl-CoA <=> Reduced electron-transferring flavoprotein + Propenoyl-CoA (R04432, EC 1.3.8.1). Catalysed by butyryl-CoA dehydrogenase: LF65_00356, LF65_02207, LF65_05070.
Propanoyl phosphate <=> Propanoyl-CoA. Propanoyl-CoA + Orthophosphate <=> Propanoyl phosphate + CoA (R00921, EC 2.3.1.8). Catalysed by phosphate acetyltransferase: LF65_01289; putative phosphotransacetylase: LF65_04556.
2-Oxobutanoate <=> Propanoyl-CoA. 2-Oxobutanoate + CoA <=> Propanoyl-CoA + Formate (R06987, EC 2.3.1.54). Catalysed by formate C-acetyltransferase: LF65_01061, LF65_01063.
Propanoate <=> Propanoyl-CoA. Acetyl-CoA + Propanoate <=> Acetate + Propanoyl-CoA (R00928, EC 2.8.3.1). Catalysed by propionate CoA-transferase: LF65_02212, LF65_03763, LF65_03836, LF65_04303, LF65_05071, LF65_05134.
Propanoate <=> Propanoyl phosphate. ATP + Propanoate <=> ADP + Propanoyl phosphate (R01353, EC 2.7.2.1). Catalysed by acetate kinase: LF65_01290.
beta-Alanine <=> 3-Oxopropanoate. beta-Alanine + 2-Oxoglutarate <=> 3-Oxopropanoate + L-Glutamate (R00908, EC 2.6.1.120, 2.6.1.19). Catalysed by 4-aminobutyrate aminotransferase / (S)-3-amino-2-methylpropionate transaminase / 5-aminovalerate transaminase: LF65_04871; beta-alanine---2-oxoglutarate transaminase: LF65_02103.
Acetyl-CoA => Malonyl-CoA. ATP + Acetyl-CoA + HCO3- <=> ADP + Orthophosphate + Malonyl-CoA (R00742, EC 6.4.1.2). Catalysed by acetyl-CoA carboxylase, biotin carboxylase subunit: LF65_01131, LF65_02721; acetyl-CoA carboxylase carboxyl transferase subunit alpha: LF65_01133; acetyl-CoA carboxylase carboxyl transferase subunit beta: LF65_01132; acetyl-CoA carboxylase biotin carboxyl carrier protein: LF65_01129, LF65_02720.
2-Hydroxybutanoic acid <=> 2-Oxobutanoate. 2-Hydroxybutanoic acid + NAD+ <=> 2-Oxobutanoate + NADH + H+ (R01000, EC 1.1.1.27). Catalysed by L-lactate dehydrogenase: LF65_01066, ldh (LF65_04582), ldh (LF65_07015).
Glycerone phosphate => Methylglyoxal. Glycerone phosphate <=> Methylglyoxal + Orthophosphate (R01016, EC 4.2.3.3). Catalysed by methylglyoxal synthase: LF65_00026.
Hydroxyacetone => Propane-1,2-diol. Propane-1,2-diol + NAD+ <=> Hydroxyacetone + NADH + H+ (R10717, EC 1.1.1.6). Catalysed by glycerol dehydrogenase: gldA (LF65_02722).
Propane-1,2-diol <=> (S)-Lactaldehyde. Propane-1,2-diol + NAD+ <=> (S)-Lactaldehyde + NADH + H+ (R02257, EC 1.1.1.77). Catalysed by lactaldehyde reductase: LF65_00522.
(S)-Lactaldehyde <=> Methylglyoxal. (S)-Lactaldehyde + NAD+ <=> Methylglyoxal + NADH + H+ (R10715, EC 1.1.1.6). Catalysed by glycerol dehydrogenase: gldA.
Propanal => Propane-1-ol. Propane-1-ol + NAD+ <=> Propanal + NADH + H+ (R02377, EC 1.1.1.202). Catalysed by 1-propanol dehydrogenase: LF65_04562.
Propanal => Propanoyl-CoA. Propanal + NAD+ + CoA <=> Propanoyl-CoA + NADH + H+ (R09097, EC 1.2.1.87). Catalysed by propionaldehyde dehydrogenase: LF65_04317, LF65_04554, LF65_04563.
(S)-Lactate <=> Lactoyl-CoA. Lactoyl-CoA + Propanoate <=> (S)-Lactate + Propanoyl-CoA (R01449, EC 2.8.3.1). Catalysed by propionate CoA-transferase: LF65_02212, LF65_03763, LF65_03836, LF65_04303, LF65_05071, LF65_05134.
